Generated from BioCyc Pathway/Genome Database (bernardnguyen/RetSynth), a genome-scale metabolic model of an organism or community that the file does not name: subsystems with one or two reactions (part 16 of 16)

PWY-7742, PWY-7745, PWY-6148, PWY-5870, PWY-5755, ALL-CHORISMATE-PWY, UBISYN-PWY, PWY3O-1109
- chorismate => 4-hydroxybenzoate + pyruvate in the CCO-CYTOSOL. chorismate pyruvate-lyase (4-hydroxybenzoate-forming) (EC 4.1.3.40), encoded by (b4039) or (Rv2949c) or (G-44338) or (G-34507) or (MYO_17820).

PWY-6433, PWY-7618, PWY-5995, PWY-5368
- oleoyl-CoA + a glycerolipid <=> a [glycerolipid]-oleate + coenzyme A in the CCO-CYTOSOL. RXN-9670 (EC 2.3.1.23), encoded by At1g12640.

piperine biosynthesis
- piperidine + (E,E)-piperoyl-CoA => H+ + piperine + coenzyme A in the CCO-CYTOSOL. (E,E)-Piperoyl-CoA:piperidine N-piperoyltransferase (EC 2.3.1.145), no gene assigned.

PWY-6978, PWY-5856, PWY-5871
- all-trans-nonaprenyl diphosphate + 4-hydroxybenzoate => 3-nonaprenyl-4-hydroxybenzoate + diphosphate in the CCO-CYTOSOL. 2.5.1.39-RXN, encoded by (slr0926) or (AT4G23660) or (G-10583) or (G-14849) or (G-15037).

adenosylcobalamin salvage from cobalamin
- ATP + cob(I)alamin => adenosylcobalamin + PPPi in the CCO-CYTOSOL. ATP:cob(I)alamin Co-beta-adenosyltransferase (EC 2.5.1.17), encoded by (G-11346) or (G-10061).

PWY-6608, PWY-6353, PWY-6607, PWY-6606, PWY-6595, PWY-5044, P165-PWY
- GMP + H2O => guanosine + phosphate in the CCO-CYTOSOL. Guanosine 5'-monophosphate phosphohydrolase (EC 3.1.3.5), encoded by (b3399) or (HS01216) or () or (b2744) or (b0675) or (HS05981).

PWY0-1296, SALVADEHYPOX-PWY, PWY-6353, PWY-6609, PWY-6611
- adenosine + H2O + H+ => inosine + ammonium in the CCO-CYTOSOL. Adenosine aminohydrolase (EC 3.5.4.4), encoded by (b1623) or (HS02191) or ().

PWY-6906, PWY-6855, PWY-5514, GLUAMCAT-PWY, GLCMANNANAUT-PWY, P441-PWY, PWY-6517
- alpha-D-glucosamine 6-phosphate + H2O <=> beta-D-fructofuranose 6-phosphate + ammonium in the CCO-CYTOSOL. 2-amino-2-deoxy-D-glucose-6-phosphate aminohydrolase (ketol isomerizing) (EC 3.5.99.6), encoded by (b0678) or () or (G-14623) or (G-10030) or (G-9983).

VTC2 cycle
- GDP-beta-L-galactose + alpha-D-mannose 1-phosphate => GDP-alpha-D-mannose + beta-L-galactose 1-phosphate in the CCO-CYTOSOL. RXN4FS-12, encoded by AT4G26850.

PWY-1269, KDO-NAGLIPASYN-PWY, LPSSYN-PWY
- 3-deoxy-alpha-D-manno-octulosonate + CTP => CMP-3-deoxy-beta-D-manno-octulosonate + diphosphate in the CCO-CYTOSOL. CTP:3-deoxy-D-manno-octulosonate cytidylyltransferase (EC 2.7.7.38), encoded by (b0918) or (G-9254).

MENAQUINONESYN-PWY, PWY-5838, ALL-CHORISMATE-PWY, PWY-6263
- demethylmenaquinol-8 + S-adenosyl-L-methionine => menaquinol-8 + H+ + S-adenosyl-L-homocysteine in the CCO-CYTOSOL. S-adenosylmethione:2-demthylmenaquinole methyltransferase (menaquinone 8) (EC 2.1.1.163), encoded by (b3833) or (G-10534) or ().

PWY-701, PWY-7793
- L-methionine => methanethiol + (2Z)-2-aminobut-2-enoate + H+ in the CCO-CYTOSOL. L-methionine methanethiol-lyase, encoded by (G-496) or (AT1G64660) or (TR67_02205).

SULFUROX-PWY, FESULFOX-PWY, PWY-5294
- S0 + glutathione => S-sulfanylglutathione in the CCO-CYTOSOL. R08677, no gene assigned.

PWY-5532, PWY0-1296, PWY-6620, PWY66-409, PWY-6579, PWY-6608, PWY-6353
- guanosine + phosphate <=> guanine + alpha-D-ribose-1-phosphate in the CCO-CYTOSOL. guanosine:orthophosphate ribosyltransferase (EC 2.4.2.1, 2.4.2.15), encoded by (b2407) or (G-44360) or () or (HS02151) or (G-12625) or (b4384).

PWY-6365, PWY-6371, PWY-4661
- D-myo-inositol (3,4,5,6)-tetrakisphosphate + ATP => H+ + D-myo-inositol 1,3,4,5,6-pentakisphosphate + ADP in the CCO-CYTOSOL. 2.7.1.134-RXN, encoded by (HS02123) or (G-8441).

HISTSYN-PWY, CITRULBIO-PWY, PWY-5004, PWY-7185, PWY-7176, PWY-7208, PWY-7196, PWY-7177, PWY-7221, PWY66-409, PWY-841, PWY-7228, PWY-6125, DENOVOPURINE2-PWY, PWY-6466, PWY-7790, PWY-7791, PWY-5686, PWY0-162, PRPP-PWY, PWY-7211, PWY-7400, PWY-5154, ARGSYNBSUB-PWY, ARGSYN-PWY, ARG+POLYAMINE-SYN, ASPARAGINE-BIOSYNTHESIS, PWY0-1325, PWY-6964, PWY-3282, PWY-6549, PWY-4341, GLUTAMINEFUM-PWY, GLUTSYN-PWY, AMMASSIM-PWY, PWY-5505, GLUTAMINDEG-PWY
- L-glutamine + H2O => L-glutamate + ammonium in the CCO-CYTOSOL. L-Glutamine amidohydrolase (EC 3.5.1.2, 3.5.1.38), encoded by () or () or (b1524) or (b0485) or (G-9955) or () or (HS03886) or (b2023 and b2025) or (AT4G26900) or (TM_1036 and TM_1038) or (b2780) or (BSU37150) or (HS00585) or (HS10382) or (b2507) or (YMR217W) or (YMR095C and YMR096W) or (AT5G60540 and AT2G38230) or (BSU00120 and BSU00110) or (b0033 and b0032) or (YOR303W and YJR109C) or (YJL130C) or (BSU15510 and BSU15520) or (HS01483) or (G-297 and G-296) or (b0674) or (G-14571) or (G-14570) or (G-9947) or (SYNPCC7942_0890) or (AT5G04140) or () or (b3212 and b3213) or (G-9964 and G-9965) or (G-9961 and G-9960) or (G-9959).

PWY-6654, PANTO-PWY, PANTOSYN-PWY, PWY-4221
- H+ + 2-dehydropantoate + NADPH => (R)-pantoate + NADP+ in the CCO-CYTOSOL. 2-DEHYDROPANTOATE-REDUCT-RXN (EC 1.1.1.169), encoded by (b0425) or (b3774) or (FTT_1388).

PWY-6679, PWY-7485, PWY-7483
- 10 malonyl-CoA + H2O + 9 H+ => 3,5,7,9,11,13,15,17,19-nonaoxoicosanoate + 10 coenzyme A + 10 CO2 in the CCO-CYTOSOL. RXN-11975 (EC 2.3.1.-), encoded by (G-18077 and G-18076 and G-18075) or (G-18060 and G-18059 and G-18058) or (G-12387 and G-12386 and G-12385).

methyl parathion degradation
- methyl parathion + H2O => 4-nitrophenol + dimethylthiophosphate + 2 H+ in the CCO-CYTOSOL. RXN-8743 (EC 3.1.8.1), encoded by G-9915.

PWY-5913, PWY-5675, PWY490-3, GLUTAMINEFUM-PWY, GLUTSYN-PWY, AMMASSIM-PWY, GLUTSYNIII-PWY, PWY-5505
- L-glutamate + H2O + NADP+ <=> H+ + ammonium + 2-oxoglutarate + NADPH in the CCO-CYTOSOL. L-Glutamate:NADP+ oxidoreductase (deaminating) (EC 1.4.1.4), encoded by (b1761) or (G-10249) or (YAL062W) or (YOR375C) or (G-135) or (b3212 and b3213) or (G-9964 and G-9965) or (G-9961 and G-9960) or (G-9959) or (G-205) or (HS07548) or (HS00018) or () or (G-11934).

2-methylcitrate cycle I
- (2S,3S)-2-methylcitrate <=> cis-2-methylaconitate + H2O in the CCO-CYTOSOL. 2-METHYLCITRATE-DEHYDRATASE-RXN (EC 4.2.1.79), encoded by (b0334) or (G-10383).

PWY-6623, PWY-6224
- salicylate + oxygen + NADH + H+ => gentisate + NAD+ + H2O in the CCO-CYTOSOL. rxn07523 (EC 1.14.13.172), encoded by G-11269 and G-11270.

PWY-3041, PWY-5423, PWY-5424
- geranyl diphosphate => (-)-beta-pinene + diphosphate in the CCO-CYTOSOL. geranyldiphosphate diphosphate lyase (pinene forming) (EC 4.2.3.120), encoded by (G-9829) or (G-9828) or (G-9784) or (G-9775) or (AG11) or (AG9) or (AG8) or (AT3G25820).

PWY-7104, PWY-7438, PWY-7110, PWY-7440
- dTDP-3-amino-4-dehydro-2,3,6-trideoxy-alpha-D-glucose + 2-oxoglutarate <=> dTDP-3,4-didehydro-2,6-dideoxy-alpha-D-glucose + L-glutamate in the CCO-CYTOSOL. RXN-15233 (EC 2.6.1.-), encoded by (G-15344) or (G-17928).

PWY-4261, PWY0-381
- glycerol + ATP <=> H+ + sn-glycerol 3-phosphate + ADP in the CCO-CYTOSOL. ATP:glycerol 3-phosphotransferase (EC 2.7.1.30), encoded by (b3926) or (AT1G80460) or (G-207) or (G-206).

PWY4FS-2, PWY4FS-3, PWY4FS-4, PHOSLIPSYN2-PWY, PWY4FS-5, PWY-3385, PWY-4762
- O-phosphoethanolamine + S-adenosyl-L-methionine => H+ + S-adenosyl-L-homocysteine + N-methylethanolamine phosphate in the CCO-CYTOSOL. 2.1.1.103-RXN, encoded by () or () or (AT3G18000) or (G-6221).

PWY-7757, PWY-7700, PWY-5183, PWY-5181, PWY-6215, 4-HYDROXYMANDELATE-DEGRADATION-PWY, PWY-2504, PWY-6954
- 4-hydroxybenzoate + oxygen + NADPH + H+ => protocatechuate + H2O + NADP+ in the CCO-CYTOSOL. 4-HYDROXYBENZOATE-3-MONOOXYGENASE-RXN (EC 1.14.13.2), encoded by () or (G-11258) or (G-8990) or (G-8966).

GLYCOLATEMET-PWY, PWY-6649, GLYOXDEG-PWY, GLYCOL-GLYOXDEG-PWY
- an oxidized electron acceptor + glycolate => a reduced electron acceptor + glyoxylate in the CCO-CYTOSOL. Glycolate dehydrogenase (EC 1.1.99.14), encoded by (b2979 and b4468 and b4467) or (AT5G06580) or ().

PWY-6758, PWY-6751, PWY-5382
- NAD+ + H2 <=> NADH + H+ in the CCO-CYTOSOL. Hydrogen:NAD+ oxidoreductase (EC 1.12.1.2), encoded by (G-12610 and G-12609 and AE008691 and AE008691) or (sll1223 and sll1221 and G-12018 and sll1226 and sll1224) or (G-314 and G-315 and G-312 and G-313) or (G-15501 and G-15500).

PWY-6765, PWY-6512
- NADP+ + H2 <=> NADPH + H+ in the CCO-CYTOSOL. 1.12.1.3-RXN, encoded by (G-12654 and G-12651) or (G-9715 and G-9714 and G-9713 and G-9712) or (G-15501 and G-15500).

PWY-5113, PWY-5114
- H+ + UDP-alpha-D-glucuronate => UDP-D-apiose + CO2 in the CCO-CYTOSOL. rxn01009 (EC 4.1.1.-), encoded by () or (AT2G27860).

6-hydroxymethyl-dihydropterin diphosphate biosynthesis III (Chlamydia)
- 2,5-diamino-6-(5-phospho-D-ribosylamino)pyrimidin-4(3H)-one => 7,8-dihydroneopterin 3'-phosphate + H2O in the CCO-CYTOSOL. RXN-15730 (EC 4.2.1.160), encoded by CTL0581.

PWY-7383, PWY-7389, PWY66-399
- oxaloacetate + GTP <=> CO2 + phosphoenolpyruvate + GDP in the CCO-CYTOSOL. 4.1.1.32-RXN, encoded by (G-17765) or (G-17760) or (HS02160) or (HS04751).

PWY-7698, PWY-5101
- (R)-citramalate <=> citraconate + H2O in the CCO-CYTOSOL. R-2-METHYLMALATE-DEHYDRATASE-RXN (EC 4.2.1.35), encoded by (G-10403 and G-10404) or (G-9232 and G-9233).

PWY-6883, PWY-6886, PWY-6863
- crotonyl-CoA + NADH + H+ => butanoyl-CoA + NAD+ in the CCO-CYTOSOL. Butanoyl-CoA:(acceptor) 2,3-oxidoreductase (EC 1.3.1.44), encoded by G-14619.

mannosylglucosylglycerate biosynthesis II
- 2-O-(alpha-D-glucopyranosyl)-D-glycerate + GDP-alpha-D-mannose <=> H+ + 2-[2-O-(alpha-D-mannopyranosyl)-(1->2)-alpha-D-glucopyranosyl]-D-glycerate + GDP in the CCO-CYTOSOL. mannosylglucosylglycerate synthase, encoded by TM_1230.

PWY-1121, PWY1F-467, PWY-7186
- H+ + trans-cinnamate + oxygen + NADPH => H2O + NADP+ + 4-coumarate in the CCO-CYTOSOL. trans-cinnamate,NADPH:oxygen oxidoreductase (4-hydroxylating) (EC 1.14.13.11), encoded by AT2G30490.

nitrate reduction X (dissimilatory, periplasmic)
- nitrate [CCO-PERI-BAC] + ubiquinol-8 [CCO-PM-BAC-NEG] => nitrite [CCO-PERI-BAC] + ubiquinone-8 [CCO-PM-BAC-NEG] + H2O [CCO-PERI-BAC]. RXN0-6369-NITRATE/CPD-9956//NITRITE/UBIQUINONE-8/WATER.45. (EC 1.7.5.1), encoded by b2203 and b2202 and b2204 and b2205 and b2206.

PWY-6562, PWY-6565, PWY-761
- H+ + L-2,4-diaminobutanoate => propane-1,3-diamine + CO2 in the CCO-CYTOSOL. 4.1.1.86-RXN, encoded by (G-12135) or (G-9) or (RA1259).

2-aminophenol degradation
- 2-aminophenol + oxygen => H+ + (2Z,4E)-2-amino-6-oxohexa-2,4-dienoate in the CCO-CYTOSOL. rxn03705 (EC 1.13.11.74), encoded by (G-10153 and G-10154) or (G-11248 and G-11249) or (G-10142 and G-10143).

PWY0-1433, PWY-7442, PWY-6147, PWY-6612, ALL-CHORISMATE-PWY, FOLSYN-PWY, PWY-6983, PWY-6703, PWY-5664, PWY-5663
- GTP + H2O => H+ + formate + 7,8-dihydroneopterin 3'-triphosphate in the CCO-CYTOSOL. GTP 7,8-8,9-dihydrolase (EC 3.5.4.16), encoded by (b2153) or (G-17940) or (BSU22780) or (HS05586) or (AT3G07270) or (G-6781).

PWY4FS-2, PHOSLIPSYN2-PWY, PWY4FS-5, PWY-3385, PWY-4762
- N-dimethylethanolamine phosphate + S-adenosyl-L-methionine => H+ + phosphocholine + S-adenosyl-L-homocysteine in the CCO-CYTOSOL. S-Adenosyl-L-methionine:phosphodimethylethanolamine (EC 2.1.1.103), encoded by (G-6221) or (AT3G18000).

PWY-6457, PWY-7169, PWY-6443, PWY-6432, PWY-6446
- trans-cinnamate + coenzyme A + ATP => (E)-cinnamoyl-CoA + AMP + diphosphate in the CCO-CYTOSOL. trans-Cinnamate:CoA ligase (AMP-forming) (EC 6.2.1.-), encoded by (G-15504) or (G-15502) or (G-11931) or ().

PWY-6142, PWY-6146, PWY-7003, PWY66-373, GLUCONEO-PWY, GLYCOLYSIS, GLYCOLYSIS-TCA-GLYOX-BYPASS, GLYCOLYSIS-E-D, P341-PWY, ANAGLYCOLYSIS-PWY, ANAEROFRUCAT-PWY, PWY-5484, HEXITOLDEGSUPER-PWY, P441-PWY, P461-PWY, PWY-7345, PWY66-399, CALVIN-PWY, PHOTOALL-PWY, PWY-6886, PWY-7218, PWY-7124, P185-PWY, PWY-1042, PWY-5464
- D-glyceraldehyde 3-phosphate <=> glycerone phosphate in the CCO-CYTOSOL. D-Glyceraldehyde-3-phosphate ketol-isomerase (EC 5.3.1.1), encoded by (b3919) or (HS03441) or (G-11158) or (G-11104) or (G-9940) or (G-9939) or () or () or (At3g55440) or (G-9174) or () or (G-199) or (G-221) or (G-401).

PWY-5940, PWY-7241, P562-PWY, PWY-7237
- myo-inositol + NAD+ <=> scyllo-inosose + NADH + H+ in the CCO-CYTOSOL. myo-Inositol:NAD+ 2-oxidoreductase (EC 1.1.1.18), encoded by (TM_0414) or (BSU39700) or (EAE_09820).

yersiniabactin biosynthesis
- salicylate-adenylate + 3 L-cysteine + malonyl-CoA + 3 S-adenosyl-L-methionine + 6 NADPH + 3 H+ => yersiniabactin + coenzyme A + 3 S-adenosyl-L-homocysteine + 6 NADP+ + 8 H2O + AMP in the CCO-CYTOSOL. yersiniabactin synthase (EC 2.3.1.-), encoded by YPO1911 and YPO1910 and YPO1909 and YPO1907.

GLUCONEO-PWY, PWY-7686, PWY-3641, PWY-7115, PWY-7384, PWY-7389, PWY-7118
- (S)-malate + NAD+ => pyruvate + CO2 + NADH in the CCO-CYTOSOL. 1.1.1.39-RXN (EC 1.1.1.38), encoded by (b1479) or (LOCK919_3125) or (G-17799) or (YKL029C) or () or () or ().

N-acetyl-D-galactosamine degradation
- N-acetyl-D-galactosamine + ATP => N-acetyl-D-galactosamine 6-phosphate + ADP + H+ in the CCO-CYTOSOL. RXN-13547 (EC 2.7.1.-), encoded by G-15248.

carbon disulfide oxidation I (anaerobic)
- carbon disulfide + H2O => carbonyl sulfide + hydrogen sulfide in the CCO-CYTOSOL. RXN-2189, encoded by (G-17624) or ().

PWY-5893, PWY-5899
- (2E,6E)-farnesyl diphosphate + 10 isopentenyl diphosphate <=> all-trans-tridecaprenyl diphosphate + 10 diphosphate in the CCO-CYTOSOL. Trans-dodecaprenyltranstransferase (EC 2.5.1.-), no gene assigned.

erythro-tetrahydrobiopterin biosynthesis I
- 6-pyruvoyl tetrahydropterin + 2 NADPH + 2 H+ => L-erythro-5,6,7,8-tetrahydrobiopterin + 2 NADP+ in the CCO-CYTOSOL. rxn11742 (EC 1.1.1.153), encoded by HS03979.

PWY-6269, PWY-5509, PWY-5507, P381-PWY, PWY-5508
- adenosylcobyrate + (R)-1-amino-2-propanol O-2-phosphate + ATP => H+ + adenosyl-cobinamide phosphate + ADP + phosphate in the CCO-CYTOSOL. adenosylcobyric acid:(R)-1-aminopropan-2-yl phosphate ligase (EC 6.3.1.10), encoded by (G-11344) or (G-501) or (G-10069).

(4S)-carvone biosynthesis
- geranyl diphosphate => (4R)-limonene + diphosphate in the CCO-CYTOSOL. 4.2.3.20-RXN, encoded by (G-17951) or () or (G-9826) or (G-9784) or (G-9775).
- (4R)-limonene + NADPH + H+ + oxygen => (+)-trans-carveol + NADP+ + H2O in the CCO-CYTOSOL. (R)-limonene,NADPH: oxygen oxidoreductase (6-hydroxylating) (EC 1.14.13.80), no gene assigned.

galena oxidation
- sulfate + galena + 2 H+ => anglesite + hydrogen sulfide in the CCO-CYTOSOL. R261-RXN, no gene assigned.

PWY-7710, LYSINE-AMINOAD-PWY, P241-PWY, PWY-3081
- 2-oxoglutarate + H2O + acetyl-CoA <=> H+ + (2R)-homocitrate + coenzyme A in the CCO-CYTOSOL. 2-Hydroxybutane-1,2,4-tricarboxylate 2-oxoglutarate-lyase (EC 2.3.3.14), encoded by (YDL131W) or (G-44194) or (G-1382) or (G-5202) or (YDL182W) or (G-369).

L-lysine degradation II (L-pipecolate pathway)
- L-lysine + 2-oxoglutarate => 2-keto-6-aminocaproate + L-glutamate in the CCO-CYTOSOL. RXN66-565, no gene assigned.

GLUTDEG-PWY, ASPASN-PWY
- L-aspartate => ammonium + fumarate in the CCO-CYTOSOL. L-Aspartate ammonia-lyase (EC 4.3.1.1), encoded by b4139.

PWY1F-FLAVSYN, PWY-6787
- (2S)-naringenin + 2-oxoglutarate + oxygen => (+)-dihydrokaempferol + succinate + CO2 in the CCO-CYTOSOL. flavanone,2-oxoglutarate:oxygen oxidoreductase (3-hydroxylating) (EC 1.14.11.9), encoded by (G-17787) or (G-17786) or () or (AT3g51240).

PWY-7193, PWY-7196
- uridine + ATP => H+ + UMP + ADP in the CCO-CYTOSOL. ATP:uridine 5'-phosphotransferase (EC 2.7.1.48), encoded by (b2066) or (YNR012W) or (HS07003) or (HS05429) or (AT5G40870).

vernolate biosynthesis II
- H+ + 1-palmitoyl-2-linoleoyl-phosphatidylcholine + NADPH + oxygen => 1-palmitoyl-2-vernoloyl-phosphatidylcholine + NADP+ + H2O in the CCO-CYTOSOL. RXN-11671 (EC 1.14.13.-), encoded by (AT5G04660) or (G-12175).

PWY-7559, PWY-4041
- L-cysteinyl-glycine + H2O => L-cysteine + glycine in the CCO-CYTOSOL. membrane alanyl aminopeptidase (EC 3.4.13.18), encoded by (b0237) or (b4260) or (b2523) or (b0932) or (YFR044C) or (G-7641) or (G-7622).

PWY-5739, PWY-7323
- GDP-alpha-D-perosamine + 2-oxoglutarate <=> GDP-4-dehydro-alpha-D-rhamnose + L-glutamate in the CCO-CYTOSOL. RXN-8953 (EC 2.6.1.102), encoded by G-10346.

PWY-7206, PWY-7184, PWY-7211, PWY-6545, PWY-7187, PWY0-166
- dUTP + H2O => H+ + dUMP + diphosphate in the CCO-CYTOSOL. dUTP nucleotidohydrolase (EC 3.6.1.9, 3.6.1.23), encoded by (b3640) or (b2251) or (AT3G46940) or (HS05235) or (G-12118) or (b2781).

PWY-7459, PWY-2722, PWY-2721, MALTOSECAT-PWY
- beta-D-glucopyranose 1-phosphate <=> beta-D-glucose 6-phosphate in the CCO-CYTOSOL. beta-D-Glucose 1-phosphate 1,6-phosphomutase (EC 5.4.2.6), encoded by (b1317) or (Py04_1503) or () or () or () or (G-4381).

PWY-1121, PWY-321, PWY-6733, PWY-5994
- palmitoyl-CoA + H2O => H+ + palmitate + coenzyme A in the CCO-CYTOSOL. Palmitoyl-CoA hydrolase (EC 3.1.2.2), encoded by (AT1G68890) or (HS04318) or (HS16863) or (G-10780) or (G-44237) or (G-9360) or (b0452) or (b1253) or (AT1G01710).

PWY-6733, PWY3O-355, PWY-5972
- stearoyl-CoA + H2O => H+ + stearate + coenzyme A in the CCO-CYTOSOL. fatty-acid-CoA thioesterase (octadecanoate) (EC 3.1.2.2), encoded by (HS04318) or (HS16863) or (G-10780) or (G-44237) or (G-9360) or (b0452) or (b1253) or (AT1G01710).

PWY-7807, PWY-7805, PWY0-661, PRPP-PWY
- alpha-D-ribose 1,5-bisphosphate + ATP => 5-phospho-alpha-D-ribose 1-diphosphate + ADP in the CCO-CYTOSOL. ATP:ribose-1,5-bisphosphate phosphotransferase (EC 2.7.4.23), encoded by (b4094) or (SM_b21170).

formaldehyde oxidation I
- D-gluconate 6-phosphate + NAD+ => D-ribulose 5-phosphate + CO2 + NADH in the CCO-CYTOSOL. rxn11040 (EC 1.1.1.343), encoded by (G-9942) or (G-3221).

PWY-7294, PWY-7178, PWY-6760, PWY-5257
- D-xylonate => H2O + 2-dehydro-3-deoxy-D-arabinonate in the CCO-CYTOSOL. D-xylo-aldonate dehydratase (EC 4.2.1.82), encoded by (b4297) or (b0269) or (G-16064) or (G-12644).

PWY-7356, PWY-6910, PWY-6897, PWY-7357
- ATP + 4-amino-2-methyl-5-pyrimidinemethanol => H+ + ADP + 4-amino-2-methyl-5-(phosphooxymethyl)pyrimidine in the CCO-CYTOSOL. ATP:4-amino-5-hydroxymethyl-2-methylpyrimidine 5-phosphotransferase (EC 2.7.1.49), encoded by (b2103) or (b2418) or (G3O-34143) or (G3O-33466) or (BSU11710) or (AT1G22940).

PWY-5108, ILEUSYN-PWY, BRANCHED-CHAIN-AA-SYN-PWY, THREOCAT-PWY, PWY-3001, ILEUDEG-PWY, PWY-5101, PWY-5104, PWY-5103, PWY-5078
- L-isoleucine + 2-oxoglutarate <=> L-glutamate + (S)-3-methyl-2-oxopentanoate in the CCO-CYTOSOL. L-Isoleucine:2-oxoglutarate aminotransferase (EC 2.6.1.42), encoded by (b3770) or (G-9245) or (Maeo_1195) or (YHR208W) or (G-9096).

PROUT-PWY, PWY-6853, ARGASEDEG-PWY
- L-glutamate-5-semialdehyde + H2O + NAD+ => L-glutamate + NADH + 2 H+ in the CCO-CYTOSOL. L-Glutamate 5-semialdehyde:NAD+ oxidoreductase (EC 1.2.1.88), encoded by (b1014) or (HS14757) or (G-278) or (YHR037W) or (AT5G62530) or ().

UMP biosynthesis III
- (S)-dihydroorotate + NAD+ => H+ + orotate + NADH in the CCO-CYTOSOL. (S)-Dihydroorotate:(acceptor) oxidoreductase (EC 1.3.1.14), encoded by (BSU15530 and BSU15540) or (G-11046 and G-11047).

salicylate degradation III
- salicylate + H+ <=> phenol + CO2 in the CCO-CYTOSOL. Scd (EC 4.1.1.91), encoded by G-12676.

GLUCONEO-PWY, GLYCOLYSIS, GLYCOLYSIS-TCA-GLYOX-BYPASS, GLYCOLYSIS-E-D, SUCSYN-PWY, PWY-5484, HEXITOLDEGSUPER-PWY, P441-PWY, P461-PWY, PWY-7345, PWY66-399, CALVIN-PWY, PHOTOALL-PWY, PWY-6886, PWY-7218, PWY-7124, P185-PWY
- fructose 1,6-bisphosphate + H2O => beta-D-fructofuranose 6-phosphate + phosphate in the CCO-CYTOSOL. F16BDEPHOS-RXN[CCO-CYTOSOL]-FRUCTOSE-16-DIPHOSPHATE/WATER//FRUCTOSE-6P/Pi.59. (EC 3.1.3.11), encoded by (b0766) or (b2930) or (b3925) or (b4232).
- fructose 1,6-bisphosphate + H2O => beta-D-fructofuranose 6-phosphate + phosphate in the CCO-PERI-BAC. F16BDEPHOS-RXN[CCO-PERI-BAC]-FRUCTOSE-16-DIPHOSPHATE/WATER//FRUCTOSE-6P/Pi.60. (EC 3.1.3.11), encoded by (slr0952) or (G-11888) or (AT1G43670) or (AT3G54050-WS) or (HS09189) or (HS05462) or (b0383).

PWY0-41, CITRULLINE-DEG-PWY, ARGDEGRAD-PWY, ARGORNPROST-PWY
- ammonium + CO2 + ATP <=> 2 H+ + carbamoyl phosphate + ADP in the CCO-CYTOSOL. ATP:carbamate phosphotransferase (EC 2.7.2.2), encoded by () or (G-8723) or (G-150) or (G-186).

PWY-7716, PWY-1341, BENZCOA-PWY, PWY0-321, PWY-6071, PWY-6318
- phenylacetate + ATP + coenzyme A => phenylacetyl-CoA + AMP + diphosphate in the CCO-CYTOSOL. Phenylacetate:CoA ligase (EC 6.2.1.30), encoded by (G-44233) or () or (G-9384).

PWY-6443, PWY-6763
- benzylbenzoate + H2O <=> H+ + benzoate + benzyl alcohol in the CCO-CYTOSOL. RXN-11272, no gene assigned.

propanoyl-CoA degradation II
- propanoyl-CoA + oxygen => acryloyl-CoA + hydrogen peroxide in the CCO-CYTOSOL. propionyl-CoA oxidase (EC 1.3.3.-), no gene assigned.

acridone alkaloid biosynthesis
- N-methylanthranilate + ATP + coenzyme A => N-methylanthraniloyl-CoA + AMP + diphosphate in the CCO-CYTOSOL. N-Methylanthranilate:CoA ligase (AMP-forming) (EC 6.2.1.-), no gene assigned.

glycolate degradation II
- H+ + 6 glycolate <=> acetate + 2 succinate + 2 CO2 + 4 H2O in the CCO-CYTOSOL. RXN-1744, no gene assigned.

CODH-PWY, PWY-6146, PWY-5372
- formate + NADP+ <=> CO2 + NADPH in the CCO-CYTOSOL. Formate:NADP+ oxidoreductase (EC 1.2.1.43), encoded by G-3263 and G-3264.

PWY-695, PWY-6809
- violaxanthin => trans-neoxanthin in the CCO-CYTOSOL. NSY (EC 5.3.99.9), encoded by (G-14483) or (G-9406).

PWY0-981, PWY-1541
- taurine + 2-oxoglutarate + oxygen => H+ + sulfite + 2-aminoacetaldehyde + succinate + CO2 in the CCO-CYTOSOL. Taurine, 2-oxoglutarate:O2 oxidoreductase (sulfite-forming) (EC 1.14.11.17), encoded by b0368.

ENTNER-DOUDOROFF-PWY, GLYCOLYSIS-E-D
- D-gluconate 6-phosphate => 2-dehydro-3-deoxy-D-gluconate 6-phosphate + H2O in the CCO-CYTOSOL. 6-Phospho-D-gluconate hydro-lyase (EC 4.2.1.12), encoded by b1851.

CRNFORCAT-PWY, PWY-4722
- sarcosine + H2O + an oxidized electron-transfer flavoprotein + H+ => glycine + formaldehyde + a reduced electron-transfer flavoprotein in the CCO-CYTOSOL. monomethylglycine dehydrogenase (EC 1.5.8.3), encoded by (HS04663) or (G-12425) or () or ().

methanol oxidation to carbon dioxide
- formate + an oxidized electron acceptor + H+ => CO2 + a reduced electron acceptor in the CCO-CYTOSOL. FDH-H (EC 1.1.99.33), encoded by (b4079) or (cg0618).

P122-PWY, PWY-7085, PWY-7180, PWY0-1298, PWY0-1297, PWY-5162, PWY-5430, PWY-5178, PWY-5273, PWY0-1277, PWY-2504, PWY-6954, PWY-6505, PWY-5415, PWY-5420, PWY-5655, PWY-5266, PWY-5182, PWY-5180, PWY-5179, PWY-6956, PWY-6957, PWY-5183, PWY-6587, PWY-6594, PWY-6604, FERMENTATION-PWY, P161-PWY, PWY-5480, PWY4LZ-257, P461-PWY, P441-PWY, PWY-5436, THREOCAT-PWY, PHOSPHONOTASE-PWY, ETOH-ACETYLCOA-ANA-PWY
- acetaldehyde + coenzyme A + NAD+ <=> acetyl-CoA + NADH + H+ in the CCO-CYTOSOL. acetaldehyde:NAD+ oxidoreductase (CoA-acetylating) (EC 1.2.1.10), encoded by (b0351) or (b1241) or (Cre20.g758200.t1.1) or () or () or (G-9793) or (G-8866) or (G-521) or (CA_P0162).

isethionate degradation
- isethionate + oxygen + a reduced electron acceptor => sulfoacetaldehyde + 2 H2O + an oxidized electron acceptor in the CCO-CYTOSOL. isethionate dehydrogenase (EC 1.1.1.-), no gene assigned.

PWY-5751, PWY-6318
- H+ + L-phenylalanine => 2-phenylethylamine + CO2 in the CCO-CYTOSOL. L-Phenylalanine carboxy-lyase (EC 4.1.1.53), encoded by (G-11508) or (G-10398) or (G-10397) or (G-10396).

PWY-6497, GALACTARDEG-PWY, PWY-6516, GLUCARGALACTSUPER-PWY
- galactarate => 5-dehydro-4-deoxy-D-glucarate + H2O in the CCO-CYTOSOL. D-galactarate hydro-lyase (EC 4.2.1.42), encoded by (b3128) or ().

vanillin and vanillate degradation II
- vanillate + oxygen + NADH + H+ => protocatechuate + formaldehyde + NAD+ + H2O in the CCO-CYTOSOL. vanillate:oxygen oxidoreductase (demethylating) (EC 1.14.13.82), encoded by G-10746 and G-10747.

mimosine biosynthesis
- O-acetyl-L-serine + 3,4-dihydroxypyridin => L-mimosine + 2 H+ + acetate in the CCO-CYTOSOL. 3-O-acetyl-L-serine:3,4-dihydroxypyridine 1-(2-amino-2-carboxyethyl)transferase (EC 2.5.1.52), no gene assigned.

PWY-6317, PWY66-422, PWY-6527
- UDP-alpha-D-glucose + alpha-D-galactose 1-phosphate <=> UDP-alpha-D-galactose + alpha-D-glucopyranose 1-phosphate in the CCO-CYTOSOL. UDPglucose:alpha-D-galactose-1-phosphate uridylyltransferase (EC 2.7.7.12), encoded by (b0758) or (G-12067) or ().

PWY-6478, PWY0-1241
- D-sedoheptulose 7-phosphate => D-glycero-D-manno-heptose 7-phosphate in the CCO-CYTOSOL. D-glycero-D-manno-heptose 7-phosphate aldose-ketose-isomerase (EC 5.3.1.28), encoded by (b0222) or (G-11949).

PWY-5817, PWY-5898
- (2E,6E)-farnesyl diphosphate + 9 isopentenyl diphosphate <=> all-trans-dodecaprenyl diphosphate + 9 diphosphate in the CCO-CYTOSOL. trans-undecaprenyltranstransferase (EC 2.5.1.-), no gene assigned.

gallate degradation II
- gallate + oxygen => 2-pyrone-4,6-dicarboxylate + H2O + H+ in the CCO-CYTOSOL. Gallate:oxygen 3,4-oxidoreductase (decyclizing) (EC 1.13.11.-), encoded by G-2285 and G-2286.

PWY-5738, PWY-7323
- GDP-4-dehydro-alpha-D-rhamnose + NADH + H+ => GDP-6-deoxy-alpha-D-talose + NAD+ in the CCO-CYTOSOL. GDP-6-DEOXY-D-TALOSE-4-DEHYDROGENASE-RXN-CPD-354/NAD//GDP-4-DEHYDRO-6-DEOXY-D-MANNOSE/NADH/PROTON.57. (EC 1.1.1.135, 1.1.1.187), encoded by G-10341.
- GDP-4-dehydro-alpha-D-rhamnose + NADPH + H+ => GDP-6-deoxy-alpha-D-talose + NADP+ in the CCO-CYTOSOL. GDP-6-DEOXY-D-TALOSE-4-DEHYDROGENASE-RXN-CPD-354/NADP//GDP-4-DEHYDRO-6-DEOXY-D-MANNOSE/NADPH/PROTON.59. (EC 1.1.1.135, 1.1.1.187), encoded by G-10341.

PWY-5912, PWY-5957
- 3 S-adenosyl-L-methionine => 3 H+ + L-nicotianamine + 3 S-methyl-5'-thioadenosine in the CCO-CYTOSOL. 2.5.1.43-RXN, encoded by (G-10732) or (G-10642) or (G-10641) or (OsI_010938) or (G-10635).

GLYCOLATEMET-PWY, GLYCOL-GLYOXDEG-PWY, PWY-1622, NPGLUCAT-PWY, PWY0-1300, GLUCARDEG-PWY, GALACTARDEG-PWY, PWY-6516, GLUCARGALACTSUPER-PWY
- D-glycerate + ATP => H+ + 2-phospho-D-glycerate + ADP in the CCO-CYTOSOL. glycerate kinase (EC 2.7.1.165), encoded by (b3124) or (b0514) or (G-11773) or () or (G-3281).

atromentin biosynthesis
- 2 4-hydroxyphenylpyruvate + 2 ATP => atromentin + 2 AMP + 2 diphosphate in the CCO-CYTOSOL. RXN-15606, encoded by (G-27196) or (G-27195).

PWY-1781, PWY-3941, PWY-4221
- 3-oxopropanoate + L-alanine <=> beta-alanine + pyruvate in the CCO-CYTOSOL. 2.6.1.18-RXN, encoded by () or ().

3-HYDROXYPHENYLACETATE-DEGRADATION-PWY, P181-PWY, PWY-6537, 4AMINOBUTMETAB-PWY, ARGDEG-PWY, ORNARGDEG-PWY, P105-PWY, PWY-6993
- succinate semialdehyde + NADP+ + H2O => succinate + NADPH + 2 H+ in the CCO-CYTOSOL. Succinate-semialdehyde:NADP+ oxidoreductase (EC 1.2.1.79), encoded by (b2661) or (G-14940) or (G-14848) or (G-12089) or (Rv0234c) or (G-11473) or (YBR006W) or (PFL_0185).

PWY-6825, PWY4FS-4, PWY4FS-3, PHOSLIPSYN2-PWY, PWY4FS-5
- 1,2-dipalmitoyl-phosphatidyl-N-dimethylethanolamine + S-adenosyl-L-methionine => 1,2-dipalmitoyl-phosphatidylcholine + S-adenosyl-L-homocysteine + H+ in the CCO-CYTOSOL. RXN4FS-2-CPD-17315/S-ADENOSYLMETHIONINE//1-2-DIPALMITOYLPHOSPHATIDYLCHOLINE/ADENOSYL-HOMO-CYS/PROTON.92. (EC 2.1.1.71), encoded by (G-14550) or (YJR073C) or (G-14531) or () or ().

PWY-7275, PWY-5079
- L-phenylalanine + pyruvate <=> 2-oxo-3-phenylpropanoate + L-alanine in the CCO-CYTOSOL. 2.6.1.58-RXN, encoded by (AT1G70560) or () or (YHR137W).

L-arginine degradation IX (arginine:pyruvate transaminase pathway)
- L-arginine + pyruvate <=> 5-guanidino-2-oxo-pentanoate + L-alanine in the CCO-CYTOSOL. L-arginine:pyruvate aminotransferase (EC 2.6.1.84), encoded by G-10354.

L-tyrosine degradation III
- L-tyrosine + pyruvate <=> 4-hydroxyphenylpyruvate + L-alanine in the CCO-CYTOSOL. L-tyrosine:pyruvate aminotransferase (EC 2.6.1.58), encoded by (AT1G70560) or (YHR137W).

PWY-7680, PWY-5411, PWY-5422, PWY-5421, PWY-5414, PWY-5413, PWY-5412, PWY-5416
- geranylgeranyl diphosphate => (+)-copalyl diphosphate in the CCO-CYTOSOL. (+)-Copalyl-diphosphate lyase (decyclizing) (EC 5.5.1.12), encoded by (G-44071) or (GIO6-18781) or (GIO6-20123) or (G-9831) or (G-9771) or (G-9770) or (G-9769).

PWY-5331, CYSTEINE-DEG-PWY, PWY-5328
- oxygen + L-cysteine => H+ + 3-sulfinoalanine in the CCO-CYTOSOL. L-Cysteine:oxygen oxidoreductase (EC 1.13.11.20), encoded by (HS05299) or (G-6841).

pentaketide chromone biosynthesis
- 5 H+ + 5 malonyl-CoA => 5,7-dihydroxy-2-methylchromone + 5 coenzyme A + 5 CO2 + H2O in the CCO-CYTOSOL. RXN-11 (EC 2.3.1.216), encoded by G-16.

PWY-5060, PWY-6787, PWY-2083, PWY-3097
- (2S)-naringenin + 2-oxoglutarate + oxygen => apigenin + succinate + CO2 + H2O + H+ in the CCO-CYTOSOL. flavanone,2-oxoglutarate:oxygen oxidoreductase (dehydrating) (EC 1.14.11.22), encoded by (G-15531) or (G-12793) or (G-9215).

chitin degradation III (Serratia)
- [(1->4)-beta-N-acetyl-D-glucosaminyl]n-(1->4)-N-acetylamino-D-glucono-1,5-lactone + H2O => [(1->4)-beta-N-acetyl-D-glucosaminyl]n-(1->4)-N-acetyl-2-deoxy-2-amino-D-gluconate + H+ in the CCO-CYTOSOL. RXN-18079, no gene assigned.

manganese oxidation I
- 2 Mn2+ + 2 H+ + hydrogen peroxide => 2 Mn+3 + 2 H2O in the CCO-CYTOSOL. Mn(II):hydrogen-peroxide oxidoreductase (EC 1.11.1.13, 1.11.1.16), encoded by (G-11055) or (G-11054) or (G-10927) or (SI859A1_02124) or (G-12158) or (PputGB1_3353).

2-nitrophenol degradation
- 2-nitrophenol + oxygen + 2 NADPH + 2 H+ => catechol + nitrite + H2O + 2 NADP+ in the CCO-CYTOSOL. 2-NITROPHENOL-2-MONOOXYGENASE-RXN (EC 1.14.13.31), no gene assigned.

PWY-6233, PWY-6234
- a jasmonic acid + L-glutamine + ATP => a jasmonoyl-glutamine + AMP + diphosphate in the CCO-CYTOSOL. RXN-10449 (EC 6.3.-.-), no gene assigned.

PWY-7410, PWY-3041, PWY-5423, PWY-5424
- geranyl diphosphate => beta-myrcene + diphosphate in the CCO-CYTOSOL. geranyldiphosphate diphosphate lyase (myrcene forming) (EC 4.2.3.15), encoded by (G-17857) or (G-10243) or (G-9827) or (G-9788) or (G-9784) or (G-9781) or (G-9778) or (G-9775) or (AG5) or (AG4) or (AT2G24210) or (AT3G25820).

PWY-6455, PWY-6454
- D-alanyl-D-alanine + H2O => 2 D-alanine in the CCO-CYTOSOL. 3.4.13.22-RXN, encoded by (b1488) or (G-11860) or (G-11858).

PWY-6978, PWY-5856
- 3-nonaprenyl-4-hydroxybenzoate + H+ => 2-nonaprenylphenol + CO2 in the CCO-CYTOSOL. Phenylacrylic acid decarboxylase (EC 4.1.1.98), encoded by sll0936.

L-cysteine degradation III
- 3-mercaptopyruvate + hydrogen cyanide => thiocyanate + pyruvate + H+ in the CCO-CYTOSOL. 3-mercaptopyruvate:cyanide sulfurtransferase (EC 2.8.1.2), encoded by (b2521) or (HS05177) or (G-9581).

PWY-7693, GLYCGREAT-PWY
- glycine + L-arginine => guanidinoacetate + L-ornithine in the CCO-CYTOSOL. L-Arginine:glycine amidinotransferase (EC 2.1.4.1), encoded by (G-44131) or (HS10376) or (G-5782).

PWY-6392, PWY-6396
- (R,S)-2,3-butanediol + NAD+ <=> (S)-acetoin + NADH + H+ in the CCO-CYTOSOL. (R,S)-butanediol dehydrogenase [(S)-acetoin-forming] (EC 1.1.1.-), encoded by YAL060W.

PWY-6055, PWY-6054, PWY-5441
- L-methionine + S-adenosyl-L-methionine => S-adenosyl-L-homocysteine + S-methyl-L-methionine in the CCO-CYTOSOL. S-Adenosyl-L-methionine:L-methionine S-methyltransferase (EC 2.1.1.12), encoded by (G-10870) or (AT5G49810).

phenylethylamine degradation II
- 2-phenylethylamine + H2O + an oxidized electron acceptor => phenylacetaldehyde + ammonium + a reduced electron acceptor in the CCO-CYTOSOL. RXN-11510 (EC 1.4.99.-), encoded by (G-12084 and G-12083 and G-12082) or (G-12087 and G-12086 and G-12085).

sakuranetin biosynthesis
- (2S)-naringenin + S-adenosyl-L-methionine => (2S)-sakuranetin + S-adenosyl-L-homocysteine + H+ in the CCO-CYTOSOL. NOMT (EC 2.1.1.232), encoded by Os12g0240900.

PWY-5654, PWY-5655, PWY-6505, PWY-5652, PWY-6309, TRYPTOPHAN-DEGRADATION-1, PWY-5647
- aminocarboxymuconate semialdehyde + H+ => (2Z,4E)-2-amino-6-oxohexa-2,4-dienoate + CO2 in the CCO-CYTOSOL. 2-Amino-3-carboxymuconate semialdehyde carboxy-lyase (EC 4.1.1.45), encoded by (GTNG_3156) or (HS14455) or () or (G-10162).

trans-3-hydroxy-L-proline degradation
- trans-3-hydroxy-L-proline => 1-pyrroline-2-carboxylate + H2O + H+ in the CCO-CYTOSOL. trans-L-3-Hydroxyproline hydro-lyase (EC 4.2.1.77), encoded by G-27176.

P124-PWY, P185-PWY, PWY-5723, NONOXIPENT-PWY, PENTOSE-P-PWY, PWY-6901, PWY-1861
- alpha-D-sedoheptulopyranose 7-phosphate + D-glyceraldehyde 3-phosphate <=> beta-D-fructofuranose 6-phosphate + D-erythrose 4-phosphate in the CCO-CYTOSOL. TRANSALDOL-RXN-CPD-19339/GAP//FRUCTOSE-6P/ERYTHROSE-4P.40. (EC 2.2.1.2), encoded by b0008.

PWY-66, COLANSYN-PWY, PWY-7323
- GDP-4-dehydro-alpha-D-rhamnose + NADPH + H+ => GDP-beta-L-fucose + NADP+ in the CCO-CYTOSOL. 1.1.1.271-RXN, encoded by (b2052) or (AT1G73250).

PWY-5653, NADSYN-PWY, PWY-3502
- aminocarboxymuconate semialdehyde => quinolinate + H2O in the CCO-CYTOSOL. rxn02989, no gene assigned.

PWY-6497, PWY-6499, PWY-6501, PWY-6486, PWY-6516
- H+ + 5-dehydro-4-deoxy-D-glucarate => CO2 + H2O + 2,5-dioxopentanoate in the CCO-CYTOSOL. 4.2.1.41-RXN, encoded by (G-11995) or ().

benzoate biosynthesis I (CoA-dependent, beta-oxidative)
- benzoyl-CoA + H2O => H+ + benzoate + coenzyme A in the CCO-CYTOSOL. RXN-2005, encoded by (AT5G48950) or (G-11808).

calendate biosynthesis
- a [glycerolipid]-linoleate + oxygen + a reduced electron acceptor => a [glycerolipid]-calendate + 2 H2O + an oxidized electron acceptor in the CCO-CYTOSOL. RXN-8411 (EC 1.14.19.14), encoded by (G-9672) or (G-9674).

PWY-7771, 12DICHLORETHDEG-PWY
- chloroacetate + H2O => H+ + glycolate + chloride in the CCO-CYTOSOL. Chloroacetic acid halidohydrolase (EC 3.8.1.3), encoded by (G-256) or (G-15035).

coenzyme M biosynthesis II
- H+ + 3-phospho-L-serine + sulfite => L-cysteate + phosphate in the CCO-CYTOSOL. O-phospho-L-serine:sulfite 2-amino-2-carboxyethyltransferase (EC 2.5.1.76), encoded by G-12232.